Pyruvate metabolism in an organism or community that the file does not name
Subsystem of SRR9221893.asm1 (Gibbons-Lab/2021_microbiome_course_data), a genome-scale metabolic model of an organism or community that the file does not name. It holds 14 reactions and 21 genes.
The model file names no subsystems; reactions are grouped by the subsystem or pathway that their identifiers have in BiGG, VMH, KEGG or MetaCyc, so a group may be only a fragment of its pathway.

reaction | equation | compartment | EC | gene rule | PMID
ACKr: Acetate kinase | Acetate + ATP <=> Acetyl phosphate + ADP | cytosol | 2.7.2.1, 2.7.2.15 | k79_66_87 | -
PTAr: Phosphotransacetylase | Acetyl-CoA + Phosphate <=> Acetyl phosphate + Coenzyme A | cytosol | 2.3.1.8 | k79_44_46 or k79_83_28 | -
ALCD22_L: Alcohol dehydrogenase (L-lactaldehyde) | L-Lactaldehyde + Nicotinamide adenine dinucleotide <=> H+ + Methylglyoxal + Nicotinamide adenine dinucleotide - reduced | cytosol | 1.1.1.21, 1.1.1.6, 1.1.1.78 | k79_42_6 | -
PANO | H2O + Methylglyoxal + Nicotinamide adenine dinucleotide => 2 H+ + Nicotinamide adenine dinucleotide - reduced + Pyruvate | cytosol | - | k79_70_63 | -
LDH_D: D-lactate dehydrogenase | D-Lactate + Nicotinamide adenine dinucleotide <=> H+ + Nicotinamide adenine dinucleotide - reduced + Pyruvate | cytosol | 1.1.1.28 | k79_42_10 | -
PFL: Pyruvate formate lyase | Coenzyme A + Pyruvate => Acetyl-CoA + Formate | cytosol | 2.3.1.54 | k79_83_40 or k79_83_41 or k79_92_187 or (k79_83_40 and k79_83_41) | -
ACALD: Acetaldehyde dehydrogenase (acetylating) | Acetaldehyde + Coenzyme A + Nicotinamide adenine dinucleotide <=> Acetyl-CoA + H+ + Nicotinamide adenine dinucleotide - reduced | cytosol | 1.2.1.10 | k79_21_80 or k79_44_14 or k79_68_32 | -
PFOR: Pyruvate flavodoxin oxidoreductase | Coenzyme A + Flavodoxin (oxidized) - obsolete + H+ + Pyruvate => Acetyl-CoA + CO2 + Flavodoxin (reduced) - obsolete | cytosol | 1.2.7.-, 1.2.7.1 | k79_68_101 | -
ALR3: Aldose reductase (acetol) | Acetol cytosol + H+ + Nicotinamide adenine dinucleotide phosphate - reduced => (S)-Propane-1,2-diol + Nicotinamide adenine dinucleotide phosphate | cytosol | - | k79_42_20 or k79_44_14 or k79_47_102 | -
LacR: Lactate racemase | L-Lactate <=> D-Lactate | cytosol | 5.1.2.1 | k79_69_94 | -
NAabcO: Sodium transport out via ABC system | ATP [cytosol] + H2O [cytosol] + Sodium [cytosol] => ADP [cytosol] + H+ [cytosol] + Sodium [extracellular space] + Phosphate [cytosol] | several | 3.6.3.15, 3.6.3.7 | k79_106_16 or k79_68_156 | -
OAADC: Oxaloacetate decarboxylase | H+ + Oxaloacetate => CO2 + Pyruvate | cytosol | 1.1.1.38, 1.1.1.40, 4.1.1.3 | k79_11_14 or k79_44_46 | -
ALCD2ir: Alcohol dehydrogenase  reverse rxn  acetaldehyde   ethanol | Acetaldehyde + H+ + Nicotinamide adenine dinucleotide - reduced <=> Ethanol + Nicotinamide adenine dinucleotide | cytosol | 1.1.1.1, 1.1.1.71 | k79_62_55 | -
ALCD2x: Alcohol dehydrogenase (ethanol) | Ethanol + Nicotinamide adenine dinucleotide <=> Acetaldehyde + H+ + Nicotinamide adenine dinucleotide - reduced | cytosol | 1.1.1.1, 1.1.1.71 | k79_1_40 or k79_21_80 or k79_44_14 or k79_62_55 or k79_68_32 | -

Genes: k79_21_80, k79_44_14, k79_68_32, k79_66_87, k79_42_6, k79_62_55, k79_1_40, k79_42_20, k79_47_102, k79_42_10, k79_69_94, k79_106_16, k79_68_156, k79_11_14, k79_44_46, k79_70_63, k79_83_40, k79_83_41, k79_92_187, k79_68_101, k79_83_28